Organism: Saccharomyces cerevisiae S288C

## Reactions catalysed
CL(12:0/16:1(11Z)/20:0/20:1(13Z)) + Water => Dodecanoic acid + MLCL(0:0/16:1(11Z)/20:0/20:1(13Z))
CL(12:0/16:1(11Z)/20:0/22:0) + Water => Dodecanoic acid + MLCL(0:0/16:1(11Z)/20:0/22:0)
CL(12:0/16:1(11Z)/20:0/22:1(11Z)) + Water => Dodecanoic acid + MLCL(0:0/16:1(11Z)/20:0/22:1(11Z))
CL(12:0/16:1(11Z)/20:0/22:1(9Z)) + Water => Dodecanoic acid + MLCL(0:0/16:1(11Z)/20:0/22:1(9Z))
CL(12:0/16:1(11Z)/20:0/24:0) + Water => Dodecanoic acid + MLCL(0:0/16:1(11Z)/20:0/24:0)
CL(12:0/16:1(11Z)/20:0/24:1(11Z)) + Water => Dodecanoic acid + MLCL(0:0/16:1(11Z)/20:0/24:1(11Z))
CL(12:0/16:1(11Z)/20:0/24:1(9Z)) + Water => Dodecanoic acid + MLCL(0:0/16:1(11Z)/20:0/24:1(9Z))
CL(12:0/16:1(11Z)/20:1(11Z)/20:1(11Z)) + Water => Dodecanoic acid + MLCL(0:0/16:1(11Z)/20:1(11Z)/20:1(11Z))
CL(12:0/16:1(11Z)/20:1(11Z)/20:1(13Z)) + Water => Dodecanoic acid + MLCL(0:0/16:1(11Z)/20:1(11Z)/20:1(13Z))
CL(12:0/16:1(11Z)/20:1(11Z)/22:0) + Water => Dodecanoic acid + MLCL(0:0/16:1(11Z)/20:1(11Z)/22:0)
CL(12:0/16:1(11Z)/20:1(11Z)/22:1(11Z)) + Water => Dodecanoic acid + MLCL(0:0/16:1(11Z)/20:1(11Z)/22:1(11Z))
CL(12:0/16:1(11Z)/20:1(11Z)/22:1(9Z)) + Water => Dodecanoic acid + MLCL(0:0/16:1(11Z)/20:1(11Z)/22:1(9Z))
CL(12:0/16:1(11Z)/20:1(11Z)/24:0) + Water => Dodecanoic acid + MLCL(0:0/16:1(11Z)/20:1(11Z)/24:0)
CL(12:0/16:1(11Z)/20:1(11Z)/24:1(11Z)) + Water => Dodecanoic acid + MLCL(0:0/16:1(11Z)/20:1(11Z)/24:1(11Z))
CL(12:0/16:1(11Z)/20:1(11Z)/24:1(9Z)) + Water => Dodecanoic acid + MLCL(0:0/16:1(11Z)/20:1(11Z)/24:1(9Z))
CL(12:0/16:1(11Z)/20:1(13Z)/20:1(11Z)) + Water => Dodecanoic acid + MLCL(0:0/16:1(11Z)/20:1(13Z)/20:1(11Z))
CL(12:0/16:1(11Z)/20:1(13Z)/20:1(13Z)) + Water => Dodecanoic acid + MLCL(0:0/16:1(11Z)/20:1(13Z)/20:1(13Z))
CL(12:0/16:1(11Z)/20:1(13Z)/22:0) + Water => Dodecanoic acid + MLCL(0:0/16:1(11Z)/20:1(13Z)/22:0)
CL(12:0/16:1(11Z)/20:1(13Z)/22:1(11Z)) + Water => Dodecanoic acid + MLCL(0:0/16:1(11Z)/20:1(13Z)/22:1(11Z))
CL(12:0/16:1(11Z)/20:1(13Z)/22:1(9Z)) + Water => Dodecanoic acid + MLCL(0:0/16:1(11Z)/20:1(13Z)/22:1(9Z))
CL(12:0/16:1(11Z)/20:1(13Z)/24:0) + Water => Dodecanoic acid + MLCL(0:0/16:1(11Z)/20:1(13Z)/24:0)
CL(12:0/16:1(11Z)/20:1(13Z)/24:1(11Z)) + Water => Dodecanoic acid + MLCL(0:0/16:1(11Z)/20:1(13Z)/24:1(11Z))
CL(12:0/16:1(11Z)/20:1(13Z)/24:1(9Z)) + Water => Dodecanoic acid + MLCL(0:0/16:1(11Z)/20:1(13Z)/24:1(9Z))
CL(12:0/16:1(11Z)/22:0/22:0) + Water => Dodecanoic acid + MLCL(0:0/16:1(11Z)/22:0/22:0)
CL(12:0/16:1(11Z)/22:0/22:1(11Z)) + Water => Dodecanoic acid + MLCL(0:0/16:1(11Z)/22:0/22:1(11Z))
CL(12:0/16:1(11Z)/22:0/22:1(9Z)) + Water => Dodecanoic acid + MLCL(0:0/16:1(11Z)/22:0/22:1(9Z))
CL(12:0/16:1(11Z)/22:1(11Z)/22:1(11Z)) + Water => Dodecanoic acid + MLCL(0:0/16:1(11Z)/22:1(11Z)/22:1(11Z))
CL(12:0/16:1(11Z)/22:1(11Z)/22:1(9Z)) + Water => Dodecanoic acid + MLCL(0:0/16:1(11Z)/22:1(11Z)/22:1(9Z))
CL(12:0/16:1(11Z)/22:1(9Z)/22:1(11Z)) + Water => Dodecanoic acid + MLCL(0:0/16:1(11Z)/22:1(9Z)/22:1(11Z))
CL(12:0/16:1(11Z)/22:1(9Z)/22:1(9Z)) + Water => Dodecanoic acid + MLCL(0:0/16:1(11Z)/22:1(9Z)/22:1(9Z))
CL(12:0/16:1(9Z)/16:1(11Z)/16:1(11Z)) + Water => Dodecanoic acid + MLCL(0:0/16:1(9Z)/16:1(11Z)/16:1(11Z))
CL(12:0/16:1(9Z)/16:1(11Z)/16:1(9Z)) + Water => Dodecanoic acid + MLCL(0:0/16:1(9Z)/16:1(11Z)/16:1(9Z))
CL(12:0/16:1(9Z)/16:1(11Z)/18:0) + Water => Dodecanoic acid + MLCL(0:0/16:1(9Z)/16:1(11Z)/18:0)
CL(12:0/16:1(9Z)/16:1(11Z)/18:1(11Z)) + Water => Dodecanoic acid + MLCL(0:0/16:1(9Z)/16:1(11Z)/18:1(11Z))
CL(12:0/16:1(9Z)/16:1(11Z)/18:1(9Z)) + Water => Dodecanoic acid + MLCL(0:0/16:1(9Z)/16:1(11Z)/18:1(9Z))
CL(12:0/16:1(9Z)/16:1(11Z)/20:0) + Water => Dodecanoic acid + MLCL(0:0/16:1(9Z)/16:1(11Z)/20:0)
CL(12:0/16:1(9Z)/16:1(11Z)/20:1(11Z)) + Water => Dodecanoic acid + MLCL(0:0/16:1(9Z)/16:1(11Z)/20:1(11Z))
CL(12:0/16:1(9Z)/16:1(11Z)/20:1(13Z)) + Water => Dodecanoic acid + MLCL(0:0/16:1(9Z)/16:1(11Z)/20:1(13Z))
CL(12:0/16:1(9Z)/16:1(11Z)/22:0) + Water => Dodecanoic acid + MLCL(0:0/16:1(9Z)/16:1(11Z)/22:0)
CL(12:0/16:1(9Z)/16:1(11Z)/22:1(11Z)) + Water => Dodecanoic acid + MLCL(0:0/16:1(9Z)/16:1(11Z)/22:1(11Z))
CL(12:0/16:1(9Z)/16:1(11Z)/22:1(9Z)) + Water => Dodecanoic acid + MLCL(0:0/16:1(9Z)/16:1(11Z)/22:1(9Z))
CL(12:0/16:1(9Z)/16:1(11Z)/24:0) + Water => Dodecanoic acid + MLCL(0:0/16:1(9Z)/16:1(11Z)/24:0)
CL(12:0/16:1(9Z)/16:1(11Z)/24:1(11Z)) + Water => Dodecanoic acid + MLCL(0:0/16:1(9Z)/16:1(11Z)/24:1(11Z))
CL(12:0/16:1(9Z)/16:1(11Z)/24:1(9Z)) + Water => Dodecanoic acid + MLCL(0:0/16:1(9Z)/16:1(11Z)/24:1(9Z))
CL(12:0/16:1(9Z)/16:1(11Z)/26:0) + Water => Dodecanoic acid + MLCL(0:0/16:1(9Z)/16:1(11Z)/26:0)
CL(12:0/16:1(9Z)/16:1(11Z)/26:1(11Z)) + Water => Dodecanoic acid + MLCL(0:0/16:1(9Z)/16:1(11Z)/26:1(11Z))
CL(12:0/16:1(9Z)/16:1(11Z)/26:1(9Z)) + Water => Dodecanoic acid + MLCL(0:0/16:1(9Z)/16:1(11Z)/26:1(9Z))
CL(12:0/16:1(9Z)/16:1(11Z)/28:0) + Water => Dodecanoic acid + MLCL(0:0/16:1(9Z)/16:1(11Z)/28:0)
CL(12:0/16:1(9Z)/16:1(11Z)/28:1(11Z)) + Water => Dodecanoic acid + MLCL(0:0/16:1(9Z)/16:1(11Z)/28:1(11Z))
CL(12:0/16:1(9Z)/16:1(11Z)/28:1(9Z)) + Water => Dodecanoic acid + MLCL(0:0/16:1(9Z)/16:1(11Z)/28:1(9Z))
CL(12:0/16:1(9Z)/16:1(9Z)/16:1(11Z)) + Water => Dodecanoic acid + MLCL(0:0/16:1(9Z)/16:1(9Z)/16:1(11Z))
CL(12:0/16:1(9Z)/16:1(9Z)/16:1(9Z)) + Water => Dodecanoic acid + MLCL(0:0/16:1(9Z)/16:1(9Z)/16:1(9Z))
CL(12:0/16:1(9Z)/16:1(9Z)/18:0) + Water => Dodecanoic acid + MLCL(0:0/16:1(9Z)/16:1(9Z)/18:0)
CL(12:0/16:1(9Z)/16:1(9Z)/18:1(11Z)) + Water => Dodecanoic acid + MLCL(0:0/16:1(9Z)/16:1(9Z)/18:1(11Z))
CL(12:0/16:1(9Z)/16:1(9Z)/18:1(9Z)) + Water => Dodecanoic acid + MLCL(0:0/16:1(9Z)/16:1(9Z)/18:1(9Z))
CL(12:0/16:1(9Z)/16:1(9Z)/20:0) + Water => Dodecanoic acid + MLCL(0:0/16:1(9Z)/16:1(9Z)/20:0)
CL(12:0/16:1(9Z)/16:1(9Z)/20:1(11Z)) + Water => Dodecanoic acid + MLCL(0:0/16:1(9Z)/16:1(9Z)/20:1(11Z))
CL(12:0/16:1(9Z)/16:1(9Z)/20:1(13Z)) + Water => Dodecanoic acid + MLCL(0:0/16:1(9Z)/16:1(9Z)/20:1(13Z))
CL(12:0/16:1(9Z)/16:1(9Z)/22:0) + Water => Dodecanoic acid + MLCL(0:0/16:1(9Z)/16:1(9Z)/22:0)
CL(12:0/16:1(9Z)/16:1(9Z)/22:1(11Z)) + Water => Dodecanoic acid + MLCL(0:0/16:1(9Z)/16:1(9Z)/22:1(11Z))
CL(12:0/16:1(9Z)/16:1(9Z)/22:1(9Z)) + Water => Dodecanoic acid + MLCL(0:0/16:1(9Z)/16:1(9Z)/22:1(9Z))
CL(12:0/16:1(9Z)/16:1(9Z)/24:0) + Water => Dodecanoic acid + MLCL(0:0/16:1(9Z)/16:1(9Z)/24:0)
CL(12:0/16:1(9Z)/16:1(9Z)/24:1(11Z)) + Water => Dodecanoic acid + MLCL(0:0/16:1(9Z)/16:1(9Z)/24:1(11Z))
CL(12:0/16:1(9Z)/16:1(9Z)/24:1(9Z)) + Water => Dodecanoic acid + MLCL(0:0/16:1(9Z)/16:1(9Z)/24:1(9Z))
CL(12:0/16:1(9Z)/16:1(9Z)/26:0) + Water => Dodecanoic acid + MLCL(0:0/16:1(9Z)/16:1(9Z)/26:0)
CL(12:0/16:1(9Z)/16:1(9Z)/26:1(11Z)) + Water => Dodecanoic acid + MLCL(0:0/16:1(9Z)/16:1(9Z)/26:1(11Z))
CL(12:0/16:1(9Z)/16:1(9Z)/26:1(9Z)) + Water => Dodecanoic acid + MLCL(0:0/16:1(9Z)/16:1(9Z)/26:1(9Z))
CL(12:0/16:1(9Z)/16:1(9Z)/28:0) + Water => Dodecanoic acid + MLCL(0:0/16:1(9Z)/16:1(9Z)/28:0)
CL(12:0/16:1(9Z)/16:1(9Z)/28:1(11Z)) + Water => Dodecanoic acid + MLCL(0:0/16:1(9Z)/16:1(9Z)/28:1(11Z))
CL(12:0/16:1(9Z)/16:1(9Z)/28:1(9Z)) + Water => Dodecanoic acid + MLCL(0:0/16:1(9Z)/16:1(9Z)/28:1(9Z))
CL(12:0/16:1(9Z)/18:0/18:0) + Water => Dodecanoic acid + MLCL(0:0/16:1(9Z)/18:0/18:0)
CL(12:0/16:1(9Z)/18:0/18:1(11Z)) + Water => Dodecanoic acid + MLCL(0:0/16:1(9Z)/18:0/18:1(11Z))
CL(12:0/16:1(9Z)/18:0/18:1(9Z)) + Water => Dodecanoic acid + MLCL(0:0/16:1(9Z)/18:0/18:1(9Z))
CL(12:0/16:1(9Z)/18:0/20:0) + Water => Dodecanoic acid + MLCL(0:0/16:1(9Z)/18:0/20:0)
CL(12:0/16:1(9Z)/18:0/20:1(11Z)) + Water => Dodecanoic acid + MLCL(0:0/16:1(9Z)/18:0/20:1(11Z))
CL(12:0/16:1(9Z)/18:0/20:1(13Z)) + Water => Dodecanoic acid + MLCL(0:0/16:1(9Z)/18:0/20:1(13Z))
CL(12:0/16:1(9Z)/18:0/22:0) + Water => Dodecanoic acid + MLCL(0:0/16:1(9Z)/18:0/22:0)
CL(12:0/16:1(9Z)/18:0/22:1(11Z)) + Water => Dodecanoic acid + MLCL(0:0/16:1(9Z)/18:0/22:1(11Z))
CL(12:0/16:1(9Z)/18:0/22:1(9Z)) + Water => Dodecanoic acid + MLCL(0:0/16:1(9Z)/18:0/22:1(9Z))
CL(12:0/16:1(9Z)/18:0/24:0) + Water => Dodecanoic acid + MLCL(0:0/16:1(9Z)/18:0/24:0)
CL(12:0/16:1(9Z)/18:0/24:1(11Z)) + Water => Dodecanoic acid + MLCL(0:0/16:1(9Z)/18:0/24:1(11Z))
CL(12:0/16:1(9Z)/18:0/24:1(9Z)) + Water => Dodecanoic acid + MLCL(0:0/16:1(9Z)/18:0/24:1(9Z))
CL(12:0/16:1(9Z)/18:0/26:0) + Water => Dodecanoic acid + MLCL(0:0/16:1(9Z)/18:0/26:0)
CL(12:0/16:1(9Z)/18:0/26:1(11Z)) + Water => Dodecanoic acid + MLCL(0:0/16:1(9Z)/18:0/26:1(11Z))
CL(12:0/16:1(9Z)/18:0/26:1(9Z)) + Water => Dodecanoic acid + MLCL(0:0/16:1(9Z)/18:0/26:1(9Z))
CL(12:0/16:1(9Z)/18:1(11Z)/18:1(11Z)) + Water => Dodecanoic acid + MLCL(0:0/16:1(9Z)/18:1(11Z)/18:1(11Z))
CL(12:0/16:1(9Z)/18:1(11Z)/18:1(9Z)) + Water => Dodecanoic acid + MLCL(0:0/16:1(9Z)/18:1(11Z)/18:1(9Z))
CL(12:0/16:1(9Z)/18:1(11Z)/20:0) + Water => Dodecanoic acid + MLCL(0:0/16:1(9Z)/18:1(11Z)/20:0)
CL(12:0/16:1(9Z)/18:1(11Z)/20:1(11Z)) + Water => Dodecanoic acid + MLCL(0:0/16:1(9Z)/18:1(11Z)/20:1(11Z))
CL(12:0/16:1(9Z)/18:1(11Z)/20:1(13Z)) + Water => Dodecanoic acid + MLCL(0:0/16:1(9Z)/18:1(11Z)/20:1(13Z))
CL(12:0/16:1(9Z)/18:1(11Z)/22:0) + Water => Dodecanoic acid + MLCL(0:0/16:1(9Z)/18:1(11Z)/22:0)
CL(12:0/16:1(9Z)/18:1(11Z)/22:1(11Z)) + Water => Dodecanoic acid + MLCL(0:0/16:1(9Z)/18:1(11Z)/22:1(11Z))
CL(12:0/16:1(9Z)/18:1(11Z)/22:1(9Z)) + Water => Dodecanoic acid + MLCL(0:0/16:1(9Z)/18:1(11Z)/22:1(9Z))
CL(12:0/16:1(9Z)/18:1(11Z)/24:0) + Water => Dodecanoic acid + MLCL(0:0/16:1(9Z)/18:1(11Z)/24:0)
CL(12:0/16:1(9Z)/18:1(11Z)/24:1(11Z)) + Water => Dodecanoic acid + MLCL(0:0/16:1(9Z)/18:1(11Z)/24:1(11Z))
CL(12:0/16:1(9Z)/18:1(11Z)/24:1(9Z)) + Water => Dodecanoic acid + MLCL(0:0/16:1(9Z)/18:1(11Z)/24:1(9Z))
CL(12:0/16:1(9Z)/18:1(11Z)/26:0) + Water => Dodecanoic acid + MLCL(0:0/16:1(9Z)/18:1(11Z)/26:0)
CL(12:0/16:1(9Z)/18:1(11Z)/26:1(11Z)) + Water => Dodecanoic acid + MLCL(0:0/16:1(9Z)/18:1(11Z)/26:1(11Z))
CL(12:0/16:1(9Z)/18:1(11Z)/26:1(9Z)) + Water => Dodecanoic acid + MLCL(0:0/16:1(9Z)/18:1(11Z)/26:1(9Z))
CL(12:0/16:1(9Z)/18:1(9Z)/18:1(11Z)) + Water => Dodecanoic acid + MLCL(0:0/16:1(9Z)/18:1(9Z)/18:1(11Z))
CL(12:0/16:1(9Z)/18:1(9Z)/18:1(9Z)) + Water => Dodecanoic acid + MLCL(0:0/16:1(9Z)/18:1(9Z)/18:1(9Z))
CL(12:0/16:1(9Z)/18:1(9Z)/20:0) + Water => Dodecanoic acid + MLCL(0:0/16:1(9Z)/18:1(9Z)/20:0)
CL(12:0/16:1(9Z)/18:1(9Z)/20:1(11Z)) + Water => Dodecanoic acid + MLCL(0:0/16:1(9Z)/18:1(9Z)/20:1(11Z))
CL(12:0/16:1(9Z)/18:1(9Z)/20:1(13Z)) + Water => Dodecanoic acid + MLCL(0:0/16:1(9Z)/18:1(9Z)/20:1(13Z))
CL(12:0/16:1(9Z)/18:1(9Z)/22:0) + Water => Dodecanoic acid + MLCL(0:0/16:1(9Z)/18:1(9Z)/22:0)
CL(12:0/16:1(9Z)/18:1(9Z)/22:1(11Z)) + Water => Dodecanoic acid + MLCL(0:0/16:1(9Z)/18:1(9Z)/22:1(11Z))
CL(12:0/16:1(9Z)/18:1(9Z)/22:1(9Z)) + Water => Dodecanoic acid + MLCL(0:0/16:1(9Z)/18:1(9Z)/22:1(9Z))
CL(12:0/16:1(9Z)/18:1(9Z)/24:0) + Water => Dodecanoic acid + MLCL(0:0/16:1(9Z)/18:1(9Z)/24:0)
CL(12:0/16:1(9Z)/18:1(9Z)/24:1(11Z)) + Water => Dodecanoic acid + MLCL(0:0/16:1(9Z)/18:1(9Z)/24:1(11Z))
CL(12:0/16:1(9Z)/18:1(9Z)/24:1(9Z)) + Water => Dodecanoic acid + MLCL(0:0/16:1(9Z)/18:1(9Z)/24:1(9Z))
CL(12:0/16:1(9Z)/18:1(9Z)/26:0) + Water => Dodecanoic acid + MLCL(0:0/16:1(9Z)/18:1(9Z)/26:0)
CL(12:0/16:1(9Z)/18:1(9Z)/26:1(11Z)) + Water => Dodecanoic acid + MLCL(0:0/16:1(9Z)/18:1(9Z)/26:1(11Z))
CL(12:0/16:1(9Z)/18:1(9Z)/26:1(9Z)) + Water => Dodecanoic acid + MLCL(0:0/16:1(9Z)/18:1(9Z)/26:1(9Z))
CL(12:0/16:1(9Z)/20:0/20:0) + Water => Dodecanoic acid + MLCL(0:0/16:1(9Z)/20:0/20:0)
CL(12:0/16:1(9Z)/20:0/20:1(11Z)) + Water => Dodecanoic acid + MLCL(0:0/16:1(9Z)/20:0/20:1(11Z))
CL(12:0/16:1(9Z)/20:0/20:1(13Z)) + Water => Dodecanoic acid + MLCL(0:0/16:1(9Z)/20:0/20:1(13Z))
CL(12:0/16:1(9Z)/20:0/22:0) + Water => Dodecanoic acid + MLCL(0:0/16:1(9Z)/20:0/22:0)
CL(12:0/16:1(9Z)/20:0/22:1(11Z)) + Water => Dodecanoic acid + MLCL(0:0/16:1(9Z)/20:0/22:1(11Z))
CL(12:0/16:1(9Z)/20:0/22:1(9Z)) + Water => Dodecanoic acid + MLCL(0:0/16:1(9Z)/20:0/22:1(9Z))
CL(12:0/16:1(9Z)/20:0/24:0) + Water => Dodecanoic acid + MLCL(0:0/16:1(9Z)/20:0/24:0)
CL(12:0/16:1(9Z)/20:0/24:1(11Z)) + Water => Dodecanoic acid + MLCL(0:0/16:1(9Z)/20:0/24:1(11Z))
CL(12:0/16:1(9Z)/20:0/24:1(9Z)) + Water => Dodecanoic acid + MLCL(0:0/16:1(9Z)/20:0/24:1(9Z))
CL(12:0/16:1(9Z)/20:1(11Z)/20:1(11Z)) + Water => Dodecanoic acid + MLCL(0:0/16:1(9Z)/20:1(11Z)/20:1(11Z))
CL(12:0/16:1(9Z)/20:1(11Z)/20:1(13Z)) + Water => Dodecanoic acid + MLCL(0:0/16:1(9Z)/20:1(11Z)/20:1(13Z))
CL(12:0/16:1(9Z)/20:1(11Z)/22:0) + Water => Dodecanoic acid + MLCL(0:0/16:1(9Z)/20:1(11Z)/22:0)
CL(12:0/16:1(9Z)/20:1(11Z)/22:1(11Z)) + Water => Dodecanoic acid + MLCL(0:0/16:1(9Z)/20:1(11Z)/22:1(11Z))
CL(12:0/16:1(9Z)/20:1(11Z)/22:1(9Z)) + Water => Dodecanoic acid + MLCL(0:0/16:1(9Z)/20:1(11Z)/22:1(9Z))
CL(12:0/16:1(9Z)/20:1(11Z)/24:0) + Water => Dodecanoic acid + MLCL(0:0/16:1(9Z)/20:1(11Z)/24:0)
CL(12:0/16:1(9Z)/20:1(11Z)/24:1(11Z)) + Water => Dodecanoic acid + MLCL(0:0/16:1(9Z)/20:1(11Z)/24:1(11Z))
CL(12:0/16:1(9Z)/20:1(11Z)/24:1(9Z)) + Water => Dodecanoic acid + MLCL(0:0/16:1(9Z)/20:1(11Z)/24:1(9Z))
CL(12:0/16:1(9Z)/20:1(13Z)/20:1(11Z)) + Water => Dodecanoic acid + MLCL(0:0/16:1(9Z)/20:1(13Z)/20:1(11Z))
CL(12:0/16:1(9Z)/20:1(13Z)/20:1(13Z)) + Water => Dodecanoic acid + MLCL(0:0/16:1(9Z)/20:1(13Z)/20:1(13Z))
CL(12:0/16:1(9Z)/20:1(13Z)/22:0) + Water => Dodecanoic acid + MLCL(0:0/16:1(9Z)/20:1(13Z)/22:0)
CL(12:0/16:1(9Z)/20:1(13Z)/22:1(11Z)) + Water => Dodecanoic acid + MLCL(0:0/16:1(9Z)/20:1(13Z)/22:1(11Z))
CL(12:0/16:1(9Z)/20:1(13Z)/22:1(9Z)) + Water => Dodecanoic acid + MLCL(0:0/16:1(9Z)/20:1(13Z)/22:1(9Z))
CL(12:0/16:1(9Z)/20:1(13Z)/24:0) + Water => Dodecanoic acid + MLCL(0:0/16:1(9Z)/20:1(13Z)/24:0)
CL(12:0/16:1(9Z)/20:1(13Z)/24:1(11Z)) + Water => Dodecanoic acid + MLCL(0:0/16:1(9Z)/20:1(13Z)/24:1(11Z))
CL(12:0/16:1(9Z)/20:1(13Z)/24:1(9Z)) + Water => Dodecanoic acid + MLCL(0:0/16:1(9Z)/20:1(13Z)/24:1(9Z))
CL(12:0/16:1(9Z)/22:0/22:0) + Water => Dodecanoic acid + MLCL(0:0/16:1(9Z)/22:0/22:0)
CL(12:0/16:1(9Z)/22:0/22:1(11Z)) + Water => Dodecanoic acid + MLCL(0:0/16:1(9Z)/22:0/22:1(11Z))
CL(12:0/16:1(9Z)/22:0/22:1(9Z)) + Water => Dodecanoic acid + MLCL(0:0/16:1(9Z)/22:0/22:1(9Z))
CL(18:1(9Z)/18:1(9Z)/18:1(9Z)/18:1(11Z)) + Water => Oleic acid + MLCL(0:0/18:1(9Z)/18:1(9Z)/18:1(11Z))
CL(10:0/12:0/24:0/24:0) + Water => Capric acid + MLCL(0:0/12:0/24:0/24:0)
CL(12:0/16:1(9Z)/22:1(11Z)/22:1(11Z)) + Water => Dodecanoic acid + MLCL(0:0/16:1(9Z)/22:1(11Z)/22:1(11Z))
CL(12:0/16:1(9Z)/22:1(11Z)/22:1(9Z)) + Water => Dodecanoic acid + MLCL(0:0/16:1(9Z)/22:1(11Z)/22:1(9Z))
CL(12:0/16:1(9Z)/22:1(9Z)/22:1(11Z)) + Water => Dodecanoic acid + MLCL(0:0/16:1(9Z)/22:1(9Z)/22:1(11Z))
CL(12:0/16:1(9Z)/22:1(9Z)/22:1(9Z)) + Water => Dodecanoic acid + MLCL(0:0/16:1(9Z)/22:1(9Z)/22:1(9Z))
CL(12:0/18:0/12:0/18:0) + Water => Dodecanoic acid + MLCL(0:0/18:0/12:0/18:0)
CL(12:0/18:0/18:0/18:0) + Water => Dodecanoic acid + MLCL(0:0/18:0/18:0/18:0)
CL(12:0/18:0/18:0/18:1(11Z)) + Water => Dodecanoic acid + MLCL(0:0/18:0/18:0/18:1(11Z))
CL(12:0/18:0/18:0/18:1(9Z)) + Water => Dodecanoic acid + MLCL(0:0/18:0/18:0/18:1(9Z))
CL(12:0/18:0/18:0/20:0) + Water => Dodecanoic acid + MLCL(0:0/18:0/18:0/20:0)
CL(12:0/18:0/18:0/20:1(11Z)) + Water => Dodecanoic acid + MLCL(0:0/18:0/18:0/20:1(11Z))
CL(12:0/18:0/18:0/20:1(13Z)) + Water => Dodecanoic acid + MLCL(0:0/18:0/18:0/20:1(13Z))
CL(12:0/18:0/18:0/22:0) + Water => Dodecanoic acid + MLCL(0:0/18:0/18:0/22:0)
CL(12:0/18:0/18:0/22:1(11Z)) + Water => Dodecanoic acid + MLCL(0:0/18:0/18:0/22:1(11Z))
CL(12:0/18:0/18:0/22:1(9Z)) + Water => Dodecanoic acid + MLCL(0:0/18:0/18:0/22:1(9Z))
CL(12:0/18:0/18:0/24:0) + Water => Dodecanoic acid + MLCL(0:0/18:0/18:0/24:0)
CL(12:0/18:0/18:0/24:1(11Z)) + Water => Dodecanoic acid + MLCL(0:0/18:0/18:0/24:1(11Z))
CL(12:0/18:0/18:0/24:1(9Z)) + Water => Dodecanoic acid + MLCL(0:0/18:0/18:0/24:1(9Z))
CL(12:0/18:0/18:1(11Z)/18:1(11Z)) + Water => Dodecanoic acid + MLCL(0:0/18:0/18:1(11Z)/18:1(11Z))
CL(12:0/18:0/18:1(11Z)/18:1(9Z)) + Water => Dodecanoic acid + MLCL(0:0/18:0/18:1(11Z)/18:1(9Z))
CL(12:0/18:0/18:1(11Z)/20:0) + Water => Dodecanoic acid + MLCL(0:0/18:0/18:1(11Z)/20:0)
CL(12:0/18:0/18:1(11Z)/20:1(11Z)) + Water => Dodecanoic acid + MLCL(0:0/18:0/18:1(11Z)/20:1(11Z))
CL(12:0/18:0/18:1(11Z)/20:1(13Z)) + Water => Dodecanoic acid + MLCL(0:0/18:0/18:1(11Z)/20:1(13Z))
CL(12:0/18:0/18:1(11Z)/22:0) + Water => Dodecanoic acid + MLCL(0:0/18:0/18:1(11Z)/22:0)
CL(12:0/18:0/18:1(11Z)/22:1(11Z)) + Water => Dodecanoic acid + MLCL(0:0/18:0/18:1(11Z)/22:1(11Z))
CL(12:0/18:0/18:1(11Z)/22:1(9Z)) + Water => Dodecanoic acid + MLCL(0:0/18:0/18:1(11Z)/22:1(9Z))
CL(12:0/18:0/18:1(11Z)/24:0) + Water => Dodecanoic acid + MLCL(0:0/18:0/18:1(11Z)/24:0)
CL(12:0/18:0/18:1(11Z)/24:1(11Z)) + Water => Dodecanoic acid + MLCL(0:0/18:0/18:1(11Z)/24:1(11Z))
CL(12:0/18:0/18:1(11Z)/24:1(9Z)) + Water => Dodecanoic acid + MLCL(0:0/18:0/18:1(11Z)/24:1(9Z))
CL(12:0/18:0/18:1(9Z)/18:1(11Z)) + Water => Dodecanoic acid + MLCL(0:0/18:0/18:1(9Z)/18:1(11Z))
CL(12:0/18:0/18:1(9Z)/18:1(9Z)) + Water => Dodecanoic acid + MLCL(0:0/18:0/18:1(9Z)/18:1(9Z))
CL(12:0/18:0/18:1(9Z)/20:0) + Water => Dodecanoic acid + MLCL(0:0/18:0/18:1(9Z)/20:0)
CL(12:0/18:0/18:1(9Z)/20:1(11Z)) + Water => Dodecanoic acid + MLCL(0:0/18:0/18:1(9Z)/20:1(11Z))
CL(12:0/18:0/18:1(9Z)/20:1(13Z)) + Water => Dodecanoic acid + MLCL(0:0/18:0/18:1(9Z)/20:1(13Z))
CL(12:0/18:0/18:1(9Z)/22:0) + Water => Dodecanoic acid + MLCL(0:0/18:0/18:1(9Z)/22:0)
CL(12:0/18:0/18:1(9Z)/22:1(11Z)) + Water => Dodecanoic acid + MLCL(0:0/18:0/18:1(9Z)/22:1(11Z))
CL(12:0/18:0/18:1(9Z)/22:1(9Z)) + Water => Dodecanoic acid + MLCL(0:0/18:0/18:1(9Z)/22:1(9Z))
CL(12:0/18:0/18:1(9Z)/24:0) + Water => Dodecanoic acid + MLCL(0:0/18:0/18:1(9Z)/24:0)
CL(12:0/18:0/18:1(9Z)/24:1(11Z)) + Water => Dodecanoic acid + MLCL(0:0/18:0/18:1(9Z)/24:1(11Z))
CL(12:0/18:0/18:1(9Z)/24:1(9Z)) + Water => Dodecanoic acid + MLCL(0:0/18:0/18:1(9Z)/24:1(9Z))
CL(12:0/18:0/20:0/20:0) + Water => Dodecanoic acid + MLCL(0:0/18:0/20:0/20:0)
CL(12:0/18:0/20:0/20:1(11Z)) + Water => Dodecanoic acid + MLCL(0:0/18:0/20:0/20:1(11Z))
CL(12:0/18:0/20:0/20:1(13Z)) + Water => Dodecanoic acid + MLCL(0:0/18:0/20:0/20:1(13Z))
CL(12:0/18:0/20:0/22:0) + Water => Dodecanoic acid + MLCL(0:0/18:0/20:0/22:0)
CL(12:0/18:0/20:0/22:1(11Z)) + Water => Dodecanoic acid + MLCL(0:0/18:0/20:0/22:1(11Z))
CL(12:0/18:0/20:0/22:1(9Z)) + Water => Dodecanoic acid + MLCL(0:0/18:0/20:0/22:1(9Z))
CL(12:0/18:0/20:1(11Z)/20:1(11Z)) + Water => Dodecanoic acid + MLCL(0:0/18:0/20:1(11Z)/20:1(11Z))
CL(12:0/18:0/20:1(11Z)/20:1(13Z)) + Water => Dodecanoic acid + MLCL(0:0/18:0/20:1(11Z)/20:1(13Z))
CL(12:0/18:0/20:1(11Z)/22:0) + Water => Dodecanoic acid + MLCL(0:0/18:0/20:1(11Z)/22:0)
CL(12:0/18:0/20:1(11Z)/22:1(11Z)) + Water => Dodecanoic acid + MLCL(0:0/18:0/20:1(11Z)/22:1(11Z))
CL(12:0/18:0/20:1(11Z)/22:1(9Z)) + Water => Dodecanoic acid + MLCL(0:0/18:0/20:1(11Z)/22:1(9Z))
CL(12:0/18:0/20:1(13Z)/20:1(11Z)) + Water => Dodecanoic acid + MLCL(0:0/18:0/20:1(13Z)/20:1(11Z))
CL(12:0/18:0/20:1(13Z)/20:1(13Z)) + Water => Dodecanoic acid + MLCL(0:0/18:0/20:1(13Z)/20:1(13Z))
CL(12:0/18:0/20:1(13Z)/22:0) + Water => Dodecanoic acid + MLCL(0:0/18:0/20:1(13Z)/22:0)
CL(12:0/18:0/20:1(13Z)/22:1(11Z)) + Water => Dodecanoic acid + MLCL(0:0/18:0/20:1(13Z)/22:1(11Z))
CL(12:0/18:0/20:1(13Z)/22:1(9Z)) + Water => Dodecanoic acid + MLCL(0:0/18:0/20:1(13Z)/22:1(9Z))
CL(12:0/18:1(11Z)/12:0/18:1(11Z)) + Water => Dodecanoic acid + MLCL(0:0/18:1(11Z)/12:0/18:1(11Z))
CL(12:0/18:1(11Z)/12:0/18:1(9Z)) + Water => Dodecanoic acid + MLCL(0:0/18:1(11Z)/12:0/18:1(9Z))
CL(12:0/18:1(11Z)/18:1(11Z)/18:1(11Z)) + Water => Dodecanoic acid + MLCL(0:0/18:1(11Z)/18:1(11Z)/18:1(11Z))
CL(12:0/18:1(11Z)/18:1(11Z)/18:1(9Z)) + Water => Dodecanoic acid + MLCL(0:0/18:1(11Z)/18:1(11Z)/18:1(9Z))
CL(12:0/18:1(11Z)/18:1(11Z)/20:0) + Water => Dodecanoic acid + MLCL(0:0/18:1(11Z)/18:1(11Z)/20:0)
CL(12:0/18:1(11Z)/18:1(11Z)/20:1(11Z)) + Water => Dodecanoic acid + MLCL(0:0/18:1(11Z)/18:1(11Z)/20:1(11Z))
CL(12:0/18:1(11Z)/18:1(11Z)/20:1(13Z)) + Water => Dodecanoic acid + MLCL(0:0/18:1(11Z)/18:1(11Z)/20:1(13Z))
CL(12:0/18:1(11Z)/18:1(11Z)/22:0) + Water => Dodecanoic acid + MLCL(0:0/18:1(11Z)/18:1(11Z)/22:0)
CL(12:0/18:1(11Z)/18:1(11Z)/22:1(11Z)) + Water => Dodecanoic acid + MLCL(0:0/18:1(11Z)/18:1(11Z)/22:1(11Z))
CL(12:0/18:1(11Z)/18:1(11Z)/22:1(9Z)) + Water => Dodecanoic acid + MLCL(0:0/18:1(11Z)/18:1(11Z)/22:1(9Z))
CL(12:0/18:1(11Z)/18:1(11Z)/24:0) + Water => Dodecanoic acid + MLCL(0:0/18:1(11Z)/18:1(11Z)/24:0)
CL(12:0/18:1(11Z)/18:1(11Z)/24:1(11Z)) + Water => Dodecanoic acid + MLCL(0:0/18:1(11Z)/18:1(11Z)/24:1(11Z))
CL(12:0/18:1(11Z)/18:1(11Z)/24:1(9Z)) + Water => Dodecanoic acid + MLCL(0:0/18:1(11Z)/18:1(11Z)/24:1(9Z))
CL(12:0/18:1(11Z)/18:1(9Z)/18:1(11Z)) + Water => Dodecanoic acid + MLCL(0:0/18:1(11Z)/18:1(9Z)/18:1(11Z))
CL(12:0/18:1(11Z)/18:1(9Z)/18:1(9Z)) + Water => Dodecanoic acid + MLCL(0:0/18:1(11Z)/18:1(9Z)/18:1(9Z))
CL(12:0/18:1(11Z)/18:1(9Z)/20:0) + Water => Dodecanoic acid + MLCL(0:0/18:1(11Z)/18:1(9Z)/20:0)
CL(12:0/18:1(11Z)/18:1(9Z)/20:1(11Z)) + Water => Dodecanoic acid + MLCL(0:0/18:1(11Z)/18:1(9Z)/20:1(11Z))
CL(12:0/18:1(11Z)/18:1(9Z)/20:1(13Z)) + Water => Dodecanoic acid + MLCL(0:0/18:1(11Z)/18:1(9Z)/20:1(13Z))
CL(12:0/18:1(11Z)/18:1(9Z)/22:0) + Water => Dodecanoic acid + MLCL(0:0/18:1(11Z)/18:1(9Z)/22:0)
CL(12:0/18:1(11Z)/18:1(9Z)/22:1(11Z)) + Water => Dodecanoic acid + MLCL(0:0/18:1(11Z)/18:1(9Z)/22:1(11Z))
CL(12:0/18:1(11Z)/18:1(9Z)/22:1(9Z)) + Water => Dodecanoic acid + MLCL(0:0/18:1(11Z)/18:1(9Z)/22:1(9Z))
CL(12:0/18:1(11Z)/18:1(9Z)/24:0) + Water => Dodecanoic acid + MLCL(0:0/18:1(11Z)/18:1(9Z)/24:0)
CL(12:0/18:1(11Z)/18:1(9Z)/24:1(11Z)) + Water => Dodecanoic acid + MLCL(0:0/18:1(11Z)/18:1(9Z)/24:1(11Z))
CL(12:0/18:1(11Z)/18:1(9Z)/24:1(9Z)) + Water => Dodecanoic acid + MLCL(0:0/18:1(11Z)/18:1(9Z)/24:1(9Z))
CL(12:0/18:1(11Z)/20:0/20:0) + Water => Dodecanoic acid + MLCL(0:0/18:1(11Z)/20:0/20:0)
CL(12:0/18:1(11Z)/20:0/20:1(11Z)) + Water => Dodecanoic acid + MLCL(0:0/18:1(11Z)/20:0/20:1(11Z))
CL(12:0/18:1(11Z)/20:0/20:1(13Z)) + Water => Dodecanoic acid + MLCL(0:0/18:1(11Z)/20:0/20:1(13Z))
CL(12:0/18:1(11Z)/20:0/22:0) + Water => Dodecanoic acid + MLCL(0:0/18:1(11Z)/20:0/22:0)
CL(12:0/18:1(11Z)/20:0/22:1(11Z)) + Water => Dodecanoic acid + MLCL(0:0/18:1(11Z)/20:0/22:1(11Z))
CL(12:0/18:1(11Z)/20:0/22:1(9Z)) + Water => Dodecanoic acid + MLCL(0:0/18:1(11Z)/20:0/22:1(9Z))
CL(12:0/18:1(11Z)/20:1(11Z)/20:1(11Z)) + Water => Dodecanoic acid + MLCL(0:0/18:1(11Z)/20:1(11Z)/20:1(11Z))
CL(12:0/18:1(11Z)/20:1(11Z)/20:1(13Z)) + Water => Dodecanoic acid + MLCL(0:0/18:1(11Z)/20:1(11Z)/20:1(13Z))
CL(12:0/18:1(11Z)/20:1(11Z)/22:0) + Water => Dodecanoic acid + MLCL(0:0/18:1(11Z)/20:1(11Z)/22:0)
CL(12:0/18:1(11Z)/20:1(11Z)/22:1(11Z)) + Water => Dodecanoic acid + MLCL(0:0/18:1(11Z)/20:1(11Z)/22:1(11Z))
CL(12:0/18:1(11Z)/20:1(11Z)/22:1(9Z)) + Water => Dodecanoic acid + MLCL(0:0/18:1(11Z)/20:1(11Z)/22:1(9Z))
CL(12:0/18:1(11Z)/20:1(13Z)/20:1(11Z)) + Water => Dodecanoic acid + MLCL(0:0/18:1(11Z)/20:1(13Z)/20:1(11Z))
CL(12:0/18:1(11Z)/20:1(13Z)/20:1(13Z)) + Water => Dodecanoic acid + MLCL(0:0/18:1(11Z)/20:1(13Z)/20:1(13Z))
CL(12:0/18:1(11Z)/20:1(13Z)/22:0) + Water => Dodecanoic acid + MLCL(0:0/18:1(11Z)/20:1(13Z)/22:0)
CL(12:0/18:1(11Z)/20:1(13Z)/22:1(11Z)) + Water => Dodecanoic acid + MLCL(0:0/18:1(11Z)/20:1(13Z)/22:1(11Z))
CL(12:0/18:1(11Z)/20:1(13Z)/22:1(9Z)) + Water => Dodecanoic acid + MLCL(0:0/18:1(11Z)/20:1(13Z)/22:1(9Z))
CL(12:0/18:1(9Z)/12:0/18:1(11Z)) + Water => Dodecanoic acid + MLCL(0:0/18:1(9Z)/12:0/18:1(11Z))
CL(12:0/18:1(9Z)/12:0/18:1(9Z)) + Water => Dodecanoic acid + MLCL(0:0/18:1(9Z)/12:0/18:1(9Z))
CL(12:0/18:1(9Z)/18:1(11Z)/18:1(11Z)) + Water => Dodecanoic acid + MLCL(0:0/18:1(9Z)/18:1(11Z)/18:1(11Z))
CL(12:0/18:1(9Z)/18:1(11Z)/18:1(9Z)) + Water => Dodecanoic acid + MLCL(0:0/18:1(9Z)/18:1(11Z)/18:1(9Z))
CL(12:0/18:1(9Z)/18:1(11Z)/20:0) + Water => Dodecanoic acid + MLCL(0:0/18:1(9Z)/18:1(11Z)/20:0)
CL(12:0/18:1(9Z)/18:1(11Z)/20:1(11Z)) + Water => Dodecanoic acid + MLCL(0:0/18:1(9Z)/18:1(11Z)/20:1(11Z))

Enzyme or complex: Cardiolipin-specific phospholipase (Cardiolipin-specific deacylase 1, mitochondrial, CLD1, UniProt P53264) (part 16 of 37)